Lactobacillus reuteri strain RC-14 (Tjmoutinho/Lactobacillus), a genome-scale metabolic model of Limosilactobacillus reuteri: subsystems with one or two reactions
The model file names no subsystems; reactions are grouped by the subsystem or pathway that their identifiers have in BiGG, VMH, KEGG or MetaCyc, so a group may be only a fragment of its pathway.

- H2O + LacCer ⇌ Galactose + Glucocerebroside in the cytosol. beta-D-Galactosyl-1,4-beta-D-glucosylceramide galactohydrolase (EC 3.2.1.23), encoded by 1598_._370_._peg_._1627.
- H2O + LacCer ⇌ beta D-Galactose + Glucocerebroside in the cytosol. beta-D-Galactosyl-1,4-beta-D-glucosylceramide galactohydrolase (EC 3.2.1.23), encoded by 1598_._370_._peg_._1627.
Subsystem: Sphingolipid metabolism

- S-Ribosylhomocysteine → Homocysteine + 4-5-dihydroxy-2-3-pentanedione in the cytosol. S-ribosylhomocysteine lyase (EC 4.4.1.21), encoded by 1598_._370_._peg_._1608.
Subsystem: S-adenosyl-L-methionine cycle I

- ATP + D-fructose-6-phosphate ⇌ ADP + H+ + D-fructose-1,6-bisphosphate in the cytosol. ATP:D-fructose-6-phosphate 1-phosphotransferase (EC 2.7.1.11), encoded by 1598_._370_._peg_._1809 or 1598_._370_._peg_._1841.
- D-fructose-1,6-bisphosphate ⇌ Glycerone-phosphate + Glyceraldehyde3-phosphate in the cytosol. D-fructose-1,6-bisphosphate D-glyceraldehyde-3-phosphate-lyase (glycerone-phosphate-forming) (EC 4.1.2.13), encoded by 1598_._370_._peg_._1101.
Subsystem: Methane metabolism

- ATP + CoA + Citrate ⇌ ADP + Phosphate + Acetyl-CoA + Oxaloacetate in the cytosol. acetyl-CoA:oxaloacetate C-acetyltransferase [(pro-S)-carboxymethyl-forming, ADP-phosphorylating] (EC 2.3.3.8), encoded by 1598_._370_._peg_._1188 or 1598_._370_._peg_._1189.
- L-Malate ⇌ H2O + Fumarate in the cytosol. (S)-malate hydro-lyase (fumarate-forming) (EC 4.2.1.2), encoded by 1598_._370_._peg_._1883.
Subsystem: Citrate cycle (TCA cycle)

- H2O + 2-Hydroxy-6-oxo-octa-2,4-dienoate ⇌ H+ + Propionate + Oxopent-4-enoate in the cytosol. 2-Hydroxy-6-oxo-octa-2,4-dienoate acylhydrolase (EC 3.7.1.-), encoded by 1598_._370_._peg_._305.
Subsystem: Ethylbenzene degradation

- H2O + PPi → 2 Phosphate + H+ in the cytosol. diphosphate phosphohydrolase (EC 3.6.1.1), encoded by 1598_._370_._peg_._123.
Subsystem: (aminomethyl)phosphonate degradation

- Indoleglycerol phosphate ⇌ Glyceraldehyde3-phosphate + indol in the cytosol. (1S,2R)-1-C-(indol-3-yl)glycerol 3-phosphate D-glyceraldehyde-3-phosphate-lyase (EC 4.1.2.8, 4.2.1.20), encoded by 1598_._370_._peg_._291.
- L-Serine + indol → H2O + L-Tryptophan in the cytosol. L-serine hydro-lyase (adding indole; L-tryptophan-forming) (EC 4.2.1.122, 4.2.1.20), encoded by 1598_._370_._peg_._291.
Subsystem: Phenylalanine, tyrosine and tryptophan biosynthesis

- CTP + Ciliatine ⇌ PPi + H+ + CMPciliatine in the cytosol. CTP:ethanolamine-phosphate cytidylyltransferase (EC 2.7.7.14), encoded by 1598_._370_._peg_._1758.
Subsystem: Phosphonate and phosphinate metabolism

- D-Mucic acid → H2O + 5-Dehydro-4-deoxy-D-glucarate in the cytosol. galactarate hydro-lyase (5-dehydro-4-deoxy-D-glucarate-forming) (EC 4.2.1.42), encoded by 1598_._370_._peg_._57.
- Phosphate + H+ + GDP-L-galactose ⇌ GDP + L-Galactose 1-phosphate in the cytosol. rxn07493 (EC 2.7.7.-, 2.7.7.69), encoded by 1598_._370_._peg_._105.
Subsystem: Ascorbate and aldarate metabolism

- ATP + Acetate ⇌ ADP + Acetylphosphate in the cytosol. ATP:acetate phosphotransferase (EC 2.7.2.1, 2.7.2.15), encoded by 1598_._370_._peg_._1396.
- Phosphate + Acetyl-CoA ⇌ CoA + Acetylphosphate in the cytosol. acetyl-CoA:phosphate acetyltransferase (EC 2.3.1.8), encoded by 1598_._370_._peg_._1361.
Subsystem: Taurine and hypotaurine metabolism

- H2O + NAD + beta-Alanopine ⇌ NADH + Pyruvate + H+ + beta-Alanine in the cytosol. N-(D-1-carboxyethyl)-beta-alanine:NAD+ oxidoreductase (beta-alanine-forming) (EC 1.5.1.26), encoded by 1598_._370_._peg_._108.
Subsystem: pyruvate fermentation to opines

- H2O + 2 H+ + Citrulline ⇌ CO2 + NH3 + Ornithine in the cytosol. L-Citrulline N5-carbamoyldihydrolase (EC 3.5.1.20), encoded by 1598_._370_._peg_._1010.
Subsystem: L-proline biosynthesis II (from arginine)

- S-Adenosyl-L-methionine + Cycloartenol ⇌ S-Adenosyl-homocysteine + H+ + 24-Methylenecycloartanol in the cytosol. rxn07312 (EC 2.1.1.41), encoded by 1598_._370_._peg_._107.
- S-Adenosyl-L-methionine + Zymosterol ⇌ S-Adenosyl-homocysteine + H+ + Fecosterol in the cytosol. S-Adenosyl-L-methionine:zymosterol C-methyltransferase (EC 2.1.1.41), encoded by 1598_._370_._peg_._107.
Subsystem: Steroid biosynthesis

- 2 Sucrose ⇌ D-Glucose + 1F-beta-D-Fructosylsucrose in the cytosol. sucrose:sucrose 1'-beta-D-fructosyltransferase (EC 2.4.1.99), encoded by 1598_._370_._peg_._269 or 1598_._370_._peg_._658.
Subsystem: fructan biosynthesis

- Glycerol [cytosol] ⇌ Glycerol [extracellular]. glycerol transport in/out via diffusion reversible, encoded by 1598_._370_._peg_._320.
Subsystem: glycerol degradation I

- ATP + Dephospho-CoA ⇌ Adenine + 2'-(5''-triphosphoribosyl)-3'-dephospho-CoA in the cytosol. ATP:3'-dephospho-CoA 5-triphosphoribosyltransferase (EC 2.4.2.52, 2.7.8.25), encoded by 1598_._370_._peg_._1938.
Subsystem: citrate lyase activation

- L-Arginine + Glyceraldehyde3-phosphate ⇌ Phosphate + H+ + L-N2-(2-Carboxyethyl)arginine in the cytosol. rxn03762 (EC 2.5.1.66), encoded by 1598_._370_._peg_._1092 or 1598_._370_._peg_._1239.
Subsystem: Clavulanic acid biosynthesis

- Sedoheptulose 1,7-bisphosphate ⇌ Glycerone-phosphate + D-Erythrose4-phosphate in the cytosol. Sedoheptulose 1,7-bisphosphate D-glyceraldehyde-3-phosphate-lyase (EC 4.1.2.-, 4.1.2.13), encoded by 1598_._370_._peg_._1101.
- Phosphate + D-fructose-6-phosphate → H2O + Acetylphosphate + D-Erythrose4-phosphate in the cytosol. D-fructose-6-phosphate D-erythrose-4-phosphate-lyase (adding phosphate; acetyl-phosphate-forming) (EC 4.1.2.22), encoded by 1598_._370_._peg_._1233.
Subsystem: Carbon fixation in photosynthetic organisms

- H2O + Benzamide → NH3 + Benzoate in the cytosol. Acylamide aminohydrolase (EC 3.5.1.4), encoded by 1598_._370_._peg_._511.
- H2O + Dihydrophloroglucinol ⇌ H+ + 3-Hydroxy-5-oxohexanoate in the cytosol. rxn07622 (EC 3.7.1.-), encoded by 1598_._370_._peg_._305.
Subsystem: Aminobenzoate degradation

- NADP + 3-Hydroxybutanoyl-CoA ⇌ NADPH + 2 H+ + Acetoacetyl-CoA in the cytosol. (S)-3-Hydroxybutanoyl-CoA:NADP+ oxidoreductase (EC 1.1.1.157, 1.1.1.36), encoded by 1598_._370_._peg_._1519.
Subsystem: acetyl-CoA fermentation to butanoate II

- H2O + Acetyl-CoA + Acetoacetyl-CoA → CoA + H+ + HMG-CoA in the cytosol. acetyl-CoA:acetoacetyl-CoA C-acetyltransferase (thioester-hydrolysing, carboxymethyl-forming) (EC 2.3.3.10, 4.1.3.5), encoded by 1598_._370_._peg_._1058.
Subsystem: Synthesis and degradation of ketone bodies

- D-Glucose [extracellular] + H+ [extracellular] ⇌ D-Glucose [cytosol] + H+ [cytosol]. D-glucose transport in via proton symport, encoded by 1598_._370_._peg_._2004.
Subsystem: 1,3-propanediol biosynthesis (engineered)

- CMP + 2 H+ + Plasmenylethanolamine ⇌ CDPethanolamine + 1-Alkenyl-2-acylglycerol in the cytosol. rxn07261 (EC 2.7.8.1), encoded by 1598_._370_._peg_._206.
- CDPethanolamine + 1-Alkyl-2-acylglycerol ⇌ CMP + 2 H+ + 1-Alkyl-2-acylglycerophosphoethanolamine in the cytosol. CDPethanolamine:1-alkyl-2-acylglycerol ethanolaminephosphotransferase (EC 2.7.8.1), encoded by 1598_._370_._peg_._206.
Subsystem: Ether lipid metabolism

- ATP + Lipoate ⇌ PPi + Lipoyl-AMP in the cytosol. ATP:lipoate adenylyltransferase (EC 2.7.7.63), encoded by 1598_._370_._peg_._1226.
Subsystem: Lipoic acid metabolism

- S-Adenosyl-L-methionine + Tyramine ⇌ S-Adenosyl-homocysteine + H+ + N-Methyltyramine in the cytosol. S-Adenosyl-L-methionine:tyramine N-methyltransferase (EC 2.1.1.27), encoded by 1598_._370_._peg_._308.
- NAD + 3,4-Dihydroxyphenylethyleneglycol ⇌ NADH + H+ + 3,4-Dihydroxymandelaldehyde in the cytosol. 3,4-Dihydroxyphenylethyleneglycol:NAD+ oxidoreductase (EC 1.1.1.1), encoded by 1598_._370_._peg_._1887 or 1598_._370_._peg_._224 or 1598_._370_._peg_._535.
Subsystem: Tyrosine metabolism

- UDP-galactose + Undecaprenylphosphate ⇌ UMP + alpha-D-Galactosyl-diphosphoundecaprenol in the cytosol. UDP galactose:undecaprenyl-phosphate galactose phosphotransferase (EC 2.7.8.6), encoded by 1598_._370_._peg_._1432 or 1598_._370_._peg_._41.
Subsystem: succinoglycan biosynthesis

- H2O + 6-Oxo-2-hydroxy-7-(4'-chlorophenyl)-3,8,8-trichloroocta-2E,4E,7E- trienoate ⇌ H+ + 2-(4'-Chlorophenyl)-3,3-dichloropropenoate + 2-Hydroxy-3-chloropenta-2,4-dienoate in the cytosol. rxn06905 (EC 3.7.1.-), encoded by 1598_._370_._peg_._305.
Subsystem: DDT degradation

- NAD + trans-3-Chloro-2-propene-1-ol ⇌ NADH + H+ + 3-Chloroallyl aldehyde in the cytosol. trans-3-Chloro-2-propene-1-ol:NAD+ oxidoreductase (EC 1.1.1.1), encoded by 1598_._370_._peg_._1887 or 1598_._370_._peg_._224 or 1598_._370_._peg_._535.
- NAD + cis-3-Chloro-2-propene-1-ol ⇌ NADH + H+ + cis-3-Chloroallyl aldehyde in the cytosol. cis-3-Chloro-2-propene-1-ol:NAD+ oxidoreductase (EC 1.1.1.1), encoded by 1598_._370_._peg_._1887 or 1598_._370_._peg_._224 or 1598_._370_._peg_._535.
Subsystem: Chloroalkane and chloroalkene degradation

- S-Adenosyl-L-methionine + Apigenin ⇌ S-Adenosyl-homocysteine + H+ + Acacetin in the cytosol. S-Adenosyl-L-methionine:5,7,4'-trihydroxyflavone 4'-O-methyltransferase (EC 2.1.1.75), encoded by 1598_._370_._peg_._1546.
Subsystem: Flavone and flavonol biosynthesis

- ATP + CoA + Oxalate ⇌ PPi + AMP + Oxalyl-CoA in the cytosol. Oxalate:CoA ligase (AMP-forming) (EC 6.2.1.8), encoded by 1598_._370_._peg_._311.
- NAD + Glycine + Tetrahydrofolate ⇌ NADH + CO2 + NH3 + 5-10-Methylenetetrahydrofolate in the cytosol. glycine synthase (EC 1.4.4.2, 1.8.1.4, 2.1.2.10), encoded by 1598_._370_._peg_._936.
Subsystem: Glyoxylate and dicarboxylate metabolism

- Isopentenyldiphosphate + Farnesyldiphosphate → PPi + H+ + trans,trans,cis-Geranylgeranyl diphosphate in the cytosol. Farnesyl diphosphate:Isopentenyl diphosphate farnesyl cistransferase (EC 2.5.1.-), encoded by 1598_._370_._peg_._1046.
Subsystem: rubber biosynthesis

- beta-Alanyl-CoA ⇌ NH3 + Acrylyl-CoA in the cytosol. beta-alanyl-CoA ammonia-lyase (acryloyl-CoA-forming) (EC 4.3.1.6), encoded by 1598_._370_._peg_._1008.
- L-Aspartate + H+ → CO2 + beta-Alanine in the cytosol. L-aspartate 1-carboxy-lyase (beta-alanine-forming) (EC 4.1.1.11, 4.1.1.15), encoded by 1598_._370_._peg_._1268.
Subsystem: beta-Alanine metabolism

- H2O + NADP + Nitrite ⇌ NADPH + H+ + Nitrate in the cytosol. nitrite:NADP+ oxidoreductase (EC 1.7.1.2, 1.7.1.3), encoded by 1598_._370_._peg_._1487.
Subsystem: Nitrogen metabolism

- DMAPP + Leachianone G ⇌ PPi + H+ + Sophoraflavanone G in the cytosol. dimethylallyl-diphosphate:leachianone-G 2''-dimethylallyltransferase (EC 2.5.1.71), encoded by 1598_._370_._peg_._1699.
Subsystem: sophoraflavanone G biosynthesis

- NAD + 6-Phospho-D-gluconate ⇌ NADH + CO2 + D-Ribulose5-phosphate in the cytosol. rxn11040 (EC 1.1.1.343, 1.1.1.44), encoded by 1598_._370_._peg_._334.
Subsystem: heterolactic fermentation

- ADP [cytosol] + Phosphate [cytosol] + 4 H+ [extracellular] ⇌ H2O [cytosol] + ATP [cytosol] + 3 H+ [cytosol]. F(1)-ATPase (EC 3.6.3.14, 7.1.2.2), encoded by 1598_._370_._peg_._1927 and 1598_._370_._peg_._1928 and 1598_._370_._peg_._1929 and 1598_._370_._peg_._1930.
Subsystem: ATP biosynthesis

- S-Adenosyl-L-methionine + UroporphyrinogenIII ⇌ S-Adenosyl-homocysteine + H+ + Precorrin 1 in the cytosol. S-adenosyl-L-methionine:uroporphyrinogen-III C-methyltransferase (EC 2.1.1.107), encoded by 1598_._370_._peg_._302.
- S-Adenosyl-L-methionine + Precorrin 1 ⇌ S-Adenosyl-homocysteine + Precorrin 2 in the cytosol. S-adenosyl-L-methionine:precorrin-1 C-methyltransferase (EC 2.1.1.107), encoded by 1598_._370_._peg_._302.
Subsystem: adenosylcobalamin biosynthesis II (aerobic)

- L-Alanine ⇌ D-Alanine in the cytosol. alanine racemase (EC 5.1.1.1), encoded by 1598_._370_._peg_._880 or (1598_._370_._peg_._271 or 1598_._370_._peg_._644).
- ATP + 2 D-Alanine → ADP + Phosphate + H+ + Ala-Ala in the cytosol. D-AlanineD-Alanine ligase (ADP-forming) (EC 6.3.2.4), no gene assigned.
Subsystem: D-Alanine metabolism

- H2O + 2-Hydroxy-6-oxo-(2'-aminophenyl)-hexa-2,4-dienoate ⇌ H+ + Anthranilate + Oxopent-4-enoate in the cytosol. 2-Hydroxy-6-oxo-(2'-aminophenyl)-hexa-2,4-dienoate benzoylhydrolase (EC 3.7.1.-, 3.7.1.13), encoded by 1598_._370_._peg_._305.
Subsystem: Dioxin degradation

- CTP + KDO → PPi + H+ + CMP-KDO in the cytosol. CTP:3-deoxy-D-manno-octulosonate cytidylyltransferase (EC 2.7.7.38), encoded by 1598_._370_._peg_._1045.
Subsystem: Lipopolysaccharide biosynthesis

- D-Lactate + Ubiquinone-8 → Pyruvate + Ubiquinol-8 in the cytosol. D-lactate dehydrogenase (EC 1.1.-.-, 1.1.2.4, 1.1.5.-), encoded by 1598_._370_._peg_._1051 or 1598_._370_._peg_._1726 or 1598_._370_._peg_._360 or 1598_._370_._peg_._821.
Subsystem: superpathway of methylglyoxal degradation

- NADH + H+ + Ubiquinone-8 → NAD + Ubiquinol-8 in the cytosol. dihydronicotinamide adenine dinucleotide-coenzyme Q reductase (EC 1.6.5.2, 1.6.5.3, 1.6.5.9), encoded by 1598_._370_._peg_._1281.
Subsystem: aerobic respiration I (cytochrome c)

- H2O + 2-Hydroxy-6-oxo-7-methylocta-2,4-dienoate ⇌ H+ + Oxopent-4-enoate + Isobutyrate in the cytosol. 2-Hydroxy-6-oxo-7-methylocta-2,4-dienoate acylhydrolase (EC 3.7.1.-), encoded by 1598_._370_._peg_._305.
- Acetate + H+ + Oxopent-4-enoate ⇌ H2O + 2-Hydroxy-6-oxo-hept-2,4-dienoate in the cytosol. 2-hydroxymuconic semi-aldehyde (m-xylene) (EC 3.7.1.-), encoded by 1598_._370_._peg_._305.
Subsystem: Xylene degradation

- H2O + 2'-Hydroxybiphenyl-2-sulfinate ⇌ Sulfite + 2-Biphenylol in the cytosol. 2'-hydroxybiphenyl-2-sulfinate sulfohydrolase (EC 3.13.1.3), encoded by 1598_._370_._peg_._1499.
Subsystem: dibenzothiophene desulfurization

- H2O + 3-Ketolactose ⇌ beta-D-Glucose + 3-Keto-beta-D-galactose in the cytosol. 3-Ketolactose galactohydrolase (EC 3.2.1.23), encoded by 1598_._370_._peg_._1627.
Subsystem: lactose degradation II

- NAD + (Hydroxymethylphenyl)succinyl-CoA ⇌ NADH + H+ + Benzoylsuccinyl-CoA in the cytosol. (3S)-3-Hydroxyacyl-CoA:NAD+ oxidoreductase (EC 1.1.1.35), encoded by 1598_._370_._peg_._1519.
Subsystem: Toluene degradation

- Violaxanthin ⇌ Neoxanthin in the cytosol. violaxanthin-neoxanthin isomerase (epoxide-opening) (EC 5.3.99.9), encoded by 1598_._370_._peg_._258 or 1598_._370_._peg_._939.
- 9'-cis-Neoxanthin ⇌ 9-cis-Violaxanthin in the cytosol. violaxanthin-neoxanthin isomerase (epoxide-opening) (EC 5.3.99.9), encoded by 1598_._370_._peg_._258 or 1598_._370_._peg_._939.
Subsystem: Carotenoid biosynthesis

- (Z)-Phenylacetaldehyde oxime ⇌ H2O + Benzyl cyanide in the cytosol. (Z)-phenylacetaldehyde-oxime hydro-lyase (EC 4.99.1.7), encoded by 1598_._370_._peg_._880.
Subsystem: Cyanoamino acid metabolism

- NADH + H+ + Chloral hydrate ⇌ H2O + NAD + Trichloroethanol in the cytosol. Trichloroethanol:NAD+ oxidoreductase (EC 1.1.1.1), encoded by 1598_._370_._peg_._1887 or 1598_._370_._peg_._224 or 1598_._370_._peg_._535.
Subsystem: Metabolism of xenobiotics by cytochrome P450

- CMP-N-acetylneuraminate + GM3 ⇌ CMP + H+ + GD3 in the cytosol. CMP-N-acetylneuraminate:alpha-N-acetylneuraminyl-2,3-beta-D-galactoside alpha-2,8-N-acetylneuraminyltransferase (EC 2.4.99.8), encoded by 1598_._370_._peg_._1673.
- H2O + GM1 ⇌ Galactose + GM2 in the cytosol. D-Galactosyl-N-acetyl-D-galactosaminyl-(N-acetylneuraminyl)-D- galactosyl-D-glucosylceramide galactohydrolase (EC 3.2.1.23), encoded by 1598_._370_._peg_._1627.
Subsystem: Glycosphingolipid biosynthesis - ganglio series

- Homocysteine + S-Methyl-L-methionine ⇌ 2 L-Methionine + H+ in the cytosol. S-methylmethionine homocysteine transmethylase (EC 2.1.1.10), encoded by 1598_._370_._peg_._827.
Subsystem: L-methionine salvage from L-homocysteine

- ATP + DMAPP ⇌ PPi + H+ + Isopentenyl-ATP in the cytosol. 2-Isopentenyl-diphosphate:ATP delta2-isopentenyltransferase (EC 2.5.1.-, 2.5.1.112), encoded by 1598_._370_._peg_._1796.
- ADP + DMAPP ⇌ PPi + H+ + Isopentenyl-ADP in the cytosol. 2-Isopentenyl-diphosphate:ADP delta2-isopentenyltransferase (EC 2.5.1.-, 2.5.1.112), encoded by 1598_._370_._peg_._1796.
Subsystem: Zeatin biosynthesis

- NADPH + H+ + N2-Acetyl-L-aminoadipyl-delta-phosphate → NADP + Phosphate + N2-Acetyl-L-aminoadipate semialdehyde in the cytosol. rxn04658 (EC 1.2.1.-), encoded by 1598_._370_._peg_._176.
Subsystem: L-lysine biosynthesis V

- PRPP + 5-FU ⇌ PPi + 5-Fluorouridine monophosphate in the cytosol. 5-fluorouridine monophosphate:diphosphate phospho-alpha-D-ribosyl-transferase (EC 2.4.2.10), encoded by 1598_._370_._peg_._934.
- H2O + H+ + 5'-Deoxy-5-fluorocytidine ⇌ NH3 + Doxifluridine in the cytosol. 5'-deoxy-5-fluorocytidine aminohydrolase (EC 3.5.4.5), encoded by 1598_._370_._peg_._1676.
Subsystem: Drug metabolism - other enzymes

- H2O + Acrylamide → NH3 + Acrylate in the cytosol. AMID5 (EC 3.5.1.4), encoded by 1598_._370_._peg_._511.
Subsystem: Styrene degradation

- CO2 + 2-Oxobutyrate ⇌ H+ + Methyloxaloacetate in the cytosol. methyloxaloacetate carboxy-lyase (2-oxobutanoate-forming) (EC 4.1.1.3), encoded by 1598_._370_._peg_._901.
Subsystem: C5-Branched dibasic acid metabolism

- ATP + Sedoheptulose7-phosphate ⇌ ADP + H+ + Sedoheptulose 1,7-bisphosphate in the cytosol. ATP:Sedoheptulose 7-phosphate 1-phosphotransferase (EC 2.7.1.11), encoded by 1598_._370_._peg_._1809 or 1598_._370_._peg_._1841.
Subsystem: sedoheptulose bisphosphate bypass

- NADP + D-glucose-6-phosphate ⇌ NADPH + H+ + 6-phospho-D-glucono-1-5-lactone in the cytosol. D-glucose-6-phosphate:NADP+ 1-oxidoreductase (EC 1.1.1.363, 1.1.1.49), encoded by 1598_._370_._peg_._333.
Subsystem: pentose phosphate pathway (oxidative branch) I

- 3 S-Adenosyl-L-methionine ⇌ 4 H+ + 3 5-Methylthioadenosine + Nicotianamine in the cytosol. S-adenosyl-L-methionine:S-adenosyl-L-methionine 3-amino-3-carboxypropyltransferase (EC 2.5.1.43), encoded by 1598_._370_._peg_._2042.
Subsystem: 2'-deoxymugineic acid phytosiderophore biosynthesis

- D-Arabinonate ⇌ H2O + 2-Dehydro-3-deoxy-D-xylonate in the cytosol. D-Arabinonate hydro-lyase (EC 4.2.1.5), encoded by 1598_._370_._peg_._1913.
Subsystem: superpathway of pentose and pentitol degradation

- UDP-N-acetylglucosamine + Undecaprenylphosphate → UMP + Undecaprenyl diphospho N-acetyl-glucosamine in the cytosol. UDP-N-acetyl-D-glucosamine:undecaprenyl-phosphate N-acetyl-D-glucosamine phosphotransferase (EC 2.7.8.33), no gene assigned.
Subsystem: enterobacterial common antigen biosynthesis

- NAD + CoA + 3MOP → NADH + CO2 + 2-Methylbutyryl-CoA in the cytosol. (S)-3-methyl-2-oxopentanoate:NAD+ 2-oxidoreductase (CoA-methylbutanoylating) (EC 1.2.1.-, 1.2.1.25), no gene assigned.
Subsystem: L-isoleucine degradation I

- UDP-N-acetyl-D-mannosamine + Undecaprenyl diphospho N-acetyl-glucosamine → UDP + N-Acetyl-beta-D-mannosaminyl-1,4-N-acetyl-D- glucosaminyldiphosphoundecaprenol in the cytosol. UDP-N-acetyl-D-mannosamine:N-acetyl-beta-D-glucosaminyldiphosphoundecaprenol beta-1,4-N-acetylmannosaminyltransferase (EC 2.4.1.187), no gene assigned.
Subsystem: poly(ribitol phosphate) wall teichoic acid biosynthesis I (B. subtilis)